One subsystem of esiliculosus (AuReMe/aureme_docker), a genome-scale metabolic model of an organism or community that the file does not name: 3 reactions and 3 genes.
The model file names no subsystems; reactions are grouped by the subsystem or pathway that their identifiers have in BiGG, VMH, KEGG or MetaCyc, so a group may be only a fragment of its pathway.

1. (R)-S-Lactoylglutathione methylglyoxal-lyase (isomerizing)
   (R)-S-lactoylglutathione <-> glutathione + methylglyoxal  (cytosol)
   Genes: Ec-09_000050

2. Hydroxyacylglutathione hydrolase
   (R)-S-lactoylglutathione + H2O -> H+ + (R)-lactate + glutathione  (cytosol)
   Genes: Ec-06_010680 or Ec-04_001020

3. D-lactate dehydrogenase
   (R)-lactate + an ubiquinone -> an ubiquinol + pyruvate  (cytosol)

Subsystem: superpathway of methylglyoxal degradation